Glyoxylate and dicarboxylate metabolism in Shewanella frigidimarina NCIMB 400
Subsystem of KBase model GCF_000014705.1, a genome-scale metabolic model of Shewanella frigidimarina NCIMB 400. It holds 11 reactions and 15 genes.
The model file names no subsystems; reactions are grouped by the subsystem or pathway that their identifiers have in BiGG, VMH, KEGG or MetaCyc, so a group may be only a fragment of its pathway.

- NAD + Glycerate <=> NADH + H+ + Tartronate semialdehyde in the cytosol. (R)-Glycerate:NAD+ oxidoreductase (EC 1.1.1.60), encoded by SFRI_RS07730.
- NADP + Glycerate <=> NADPH + H+ + Tartronate semialdehyde in the cytosol. (R)-Glycerate:NADP+ oxidoreductase (EC 1.1.1.60), encoded by SFRI_RS07730.
- Isocitrate <=> Succinate + Glyoxalate in the cytosol. isocitrate glyoxylate-lyase (succinate-forming) (EC 4.1.3.1), encoded by SFRI_RS16200 and aceA [SFRI_RS05690].
- H2O + NAD + Glyoxalate <=> NADH + 2 H+ + Oxalate in the cytosol. aldehyde dehydrogenase (glyoxylate, NAD), encoded by SFRI_RS04540 and SFRI_RS04820.
- 4-Hydroxy-2-oxoglutarate <=> Pyruvate + Glyoxalate in the cytosol. 4-hydroxy-2-oxoglutarate glyoxylate-lyase (pyruvate-forming) (EC 4.1.3.16, 4.1.3.42), encoded by SFRI_RS09745.
- NADP + (R)-3-Hydroxybutanoyl-CoA <=> NADPH + H+ + Acetoacetyl-CoA in the cytosol. (R)-3-Hydroxybutanoyl-CoA:NADP+ oxidoreductase (EC 1.1.1.36), encoded by SFRI_RS14665.
- 2 H2O2 => 2 H2O + O2 in the cytosol. hydrogen-peroxide:hydrogen-peroxide oxidoreductase (EC 1.11.1.21, 1.11.1.6), encoded by katG [SFRI_RS16115] and katG [SFRI_RS09855] and katB [SFRI_RS02895].
- H2O + 10-Formyltetrahydrofolate => Formate + H+ + Tetrahydrofolate in the cytosol. 10-Formyltetrahydrofolate amidohydrolase (EC 3.5.1.10), encoded by purU [SFRI_RS06510].
- NAD + Formate => NADH + CO2 in the cytosol. Formate:NAD+ oxidoreductase (EC 1.17.1.9, 1.2.1.2), encoded by SFRI_RS03885 or (fdhD [SFRI_RS03890] and SFRI_RS00270).
- 2 L-Glutamate + 2 Oxidizedferredoxin <=> 2-Oxoglutarate + L-Glutamine + 2 H+ + 2 Reducedferredoxin in the cytosol. L-Glutamate:ferredoxin oxidoreductase (transaminating) (EC 1.4.7.1), encoded by SFRI_RS03240.
- H2O + 2-Phosphoglycolate => Phosphate + Glycolate in the cytosol. 2-Phosphoglycolate phosphohydrolase (EC 3.1.3.18), encoded by SFRI_RS01980.

Genes: SFRI_RS07730, SFRI_RS16200, aceA, SFRI_RS14665, SFRI_RS04540, SFRI_RS04820, katG, katB, SFRI_RS09745, purU, SFRI_RS03240, SFRI_RS03885, fdhD, SFRI_RS00270, SFRI_RS01980